Reactions with no subsystem in Saccharomyces cerevisiae S288C (part 11 of 12)
Subsystem of iSce926_M11 (Fxe/biomodels), a genome-scale metabolic model of Saccharomyces cerevisiae S288C. It holds 2247 reactions and 715 genes.

1900. phosphatidylinositol 4-kinase (1-16:1, 2-16:1), cell envelope
   ATP [Golgi membrane] + 1-phosphatidyl-1D-myo-inositol (1-16:1, 2-16:1) → H+ + ADP [Golgi membrane] + 1-phosphatidyl-1D-myo-inositol 4-phosphate (1-16:1, 2-16:1)  (o)
   Genes: LSB6 [YJL100W] or STT4 [YLR305C]

1901. PI 4-P 5-kinase (1-16:1, 2-16:1), cell envelope
   ATP [Golgi membrane] + 1-phosphatidyl-1D-myo-inositol 4-phosphate (1-16:1, 2-16:1) → H+ + ADP [Golgi membrane] + 1-phosphatidyl-1D-myo-inositol 4,5-bisphosphate (1-16:1, 2-16:1)  (o)
   Genes: MSS4 [YDR208W]

1902. PI 4,5-P2 phosphatase (1-16:1, 2-16:1), cell envelope
   1-phosphatidyl-1D-myo-inositol 4,5-bisphosphate (1-16:1, 2-16:1) + H2O → 1-phosphatidyl-1D-myo-inositol 4-phosphate (1-16:1, 2-16:1) + phosphate  (o)
   Genes: INP52 [YNL106C] or INP53 [YOR109W] or INP51 [YIL002C]

1903. PI 4-P phosphatase (1-16:1, 2-16:1), cell envelope
   1-phosphatidyl-1D-myo-inositol 4-phosphate (1-16:1, 2-16:1) + H2O → 1-phosphatidyl-1D-myo-inositol (1-16:1, 2-16:1) + phosphate  (o)
   Genes: INP52 [YNL106C] or INP53 [YOR109W]

1904. PI phospholipase B (1-16:1, 2-16:1), cell envelope
   1-phosphatidyl-1D-myo-inositol (1-16:1, 2-16:1) + H2O → H+ + palmitoleate + 1-acylglycerophosphoinositol (16:1)  (o)
   Genes: PLB3 [YOL011W]

1905. LPI phospholipase B (16:1), cell envelope
   H2O + 1-acylglycerophosphoinositol (16:1) → H+ + palmitoleate + 1-(sn-glycero-3-phospho)-1D-myo-inositol  (o)
   Genes: PLB3 [YOL011W]

1906. PI 3,5-P2 phosphatase (1-18:0, 2-16:1), cell envelope
   H2O + 1-phosphatidyl-1D-myo-inositol 3,5-bisphosphate (1-18:0, 2-16:1) → phosphate + 1-phosphatidyl-1D-myo-inositol 3-phosphate (1-18:0, 2-16:1)  (o)
   Genes: INP52 [YNL106C] or INP53 [YOR109W]

1907. PI 3-P phosphatase (1-18:0, 2-16:1), cell envelope
   H2O + 1-phosphatidyl-1D-myo-inositol 3-phosphate (1-18:0, 2-16:1) → 1-phosphatidyl-1D-myo-inositol (1-18:0, 2-16:1) + phosphate  (o)
   Genes: INP52 [YNL106C] or INP53 [YOR109W]

1908. phosphatidylinositol 4-kinase (1-18:0, 2-16:1), cell envelope
   ATP [Golgi membrane] + 1-phosphatidyl-1D-myo-inositol (1-18:0, 2-16:1) → H+ + ADP [Golgi membrane] + 1-phosphatidyl-1D-myo-inositol 4-phosphate (1-18:0, 2-16:1)  (o)
   Genes: LSB6 [YJL100W] or STT4 [YLR305C]

1909. PI 4-P 5-kinase (1-18:0, 2-16:1), cell envelope
   ATP [Golgi membrane] + 1-phosphatidyl-1D-myo-inositol 4-phosphate (1-18:0, 2-16:1) → H+ + ADP [Golgi membrane] + 1-phosphatidyl-1D-myo-inositol 4,5-bisphosphate (1-18:0, 2-16:1)  (o)
   Genes: MSS4 [YDR208W]

1910. PI 4,5-P2 phosphatase (1-18:0, 2-16:1), cell envelope
   1-phosphatidyl-1D-myo-inositol 4,5-bisphosphate (1-18:0, 2-16:1) + H2O → 1-phosphatidyl-1D-myo-inositol 4-phosphate (1-18:0, 2-16:1) + phosphate  (o)
   Genes: INP52 [YNL106C] or INP53 [YOR109W] or INP51 [YIL002C]

1911. PI 4-P phosphatase (1-18:0, 2-16:1), cell envelope
   1-phosphatidyl-1D-myo-inositol 4-phosphate (1-18:0, 2-16:1) + H2O → 1-phosphatidyl-1D-myo-inositol (1-18:0, 2-16:1) + phosphate  (o)
   Genes: INP52 [YNL106C] or INP53 [YOR109W]

1912. PI phospholipase B (1-18:0, 2-16:1), cell envelope
   1-phosphatidyl-1D-myo-inositol (1-18:0, 2-16:1) + H2O → H+ + palmitoleate + 1-acylglycerophosphoinositol (18:0)  (o)
   Genes: PLB3 [YOL011W]

1913. LPI phospholipase B (18:0), cell envelope
   H2O + 1-acylglycerophosphoinositol (18:0) → H+ + stearate + 1-(sn-glycero-3-phospho)-1D-myo-inositol  (o)
   Genes: PLB3 [YOL011W]

1914. PI 3,5-P2 phosphatase (1-18:1, 2-16:1), cell envelope
   H2O + 1-phosphatidyl-1D-myo-inositol 3,5-bisphosphate (1-18:1, 2-16:1) → phosphate + 1-phosphatidyl-1D-myo-inositol 3-phosphate (1-18:1, 2-16:1)  (o)
   Genes: INP52 [YNL106C] or INP53 [YOR109W]

1915. PI 3-P phosphatase (1-18:1, 2-16:1), cell envelope
   H2O + 1-phosphatidyl-1D-myo-inositol 3-phosphate (1-18:1, 2-16:1) → 1-phosphatidyl-1D-myo-inositol (1-18:1, 2-16:1) + phosphate  (o)
   Genes: INP52 [YNL106C] or INP53 [YOR109W]

1916. phosphatidylinositol 4-kinase (1-18:1, 2-16:1), cell envelope
   ATP [Golgi membrane] + 1-phosphatidyl-1D-myo-inositol (1-18:1, 2-16:1) → H+ + ADP [Golgi membrane] + 1-phosphatidyl-1D-myo-inositol 4-phosphate (1-18:1, 2-16:1)  (o)
   Genes: LSB6 [YJL100W] or STT4 [YLR305C]

1917. PI 4-P 5-kinase (1-18:1, 2-16:1), cell envelope
   ATP [Golgi membrane] + 1-phosphatidyl-1D-myo-inositol 4-phosphate (1-18:1, 2-16:1) → H+ + ADP [Golgi membrane] + 1-phosphatidyl-1D-myo-inositol 4,5-bisphosphate (1-18:1, 2-16:1)  (o)
   Genes: MSS4 [YDR208W]

1918. PI 4,5-P2 phosphatase (1-18:1, 2-16:1), cell envelope
   1-phosphatidyl-1D-myo-inositol 4,5-bisphosphate (1-18:1, 2-16:1) + H2O → 1-phosphatidyl-1D-myo-inositol 4-phosphate (1-18:1, 2-16:1) + phosphate  (o)
   Genes: INP52 [YNL106C] or INP53 [YOR109W] or INP51 [YIL002C]

1919. PI 4-P phosphatase (1-18:1, 2-16:1), cell envelope
   1-phosphatidyl-1D-myo-inositol 4-phosphate (1-18:1, 2-16:1) + H2O → 1-phosphatidyl-1D-myo-inositol (1-18:1, 2-16:1) + phosphate  (o)
   Genes: INP52 [YNL106C] or INP53 [YOR109W]

1920. PI phospholipase B (1-18:1, 2-16:1), cell envelope
   1-phosphatidyl-1D-myo-inositol (1-18:1, 2-16:1) + H2O → H+ + palmitoleate + 1-acylglycerophosphoinositol (18:1)  (o)
   Genes: PLB3 [YOL011W]

1921. LPI phospholipase B (18:1), cell envelope
   H2O + 1-acylglycerophosphoinositol (18:1) → H+ + oleate + 1-(sn-glycero-3-phospho)-1D-myo-inositol  (o)
   Genes: PLB3 [YOL011W]

1922. PI 3,5-P2 phosphatase (1-16:0, 2-18:1), cell envelope
   H2O + 1-phosphatidyl-1D-myo-inositol 3,5-bisphosphate (1-16:0, 2-18:1) → phosphate + 1-phosphatidyl-1D-myo-inositol 3-phosphate (1-16:0, 2-18:1)  (o)
   Genes: INP52 [YNL106C] or INP53 [YOR109W]

1923. PI 3-P phosphatase (1-16:0, 2-18:1), cell envelope
   H2O + 1-phosphatidyl-1D-myo-inositol 3-phosphate (1-16:0, 2-18:1) → 1-phosphatidyl-1D-myo-inositol (1-16:0, 2-18:1) + phosphate  (o)
   Genes: INP52 [YNL106C] or INP53 [YOR109W]

1924. phosphatidylinositol 4-kinase (1-16:0, 2-18:1), cell envelope
   ATP [Golgi membrane] + 1-phosphatidyl-1D-myo-inositol (1-16:0, 2-18:1) → H+ + ADP [Golgi membrane] + 1-phosphatidyl-1D-myo-inositol 4-phosphate (1-16:0, 2-18:1)  (o)
   Genes: LSB6 [YJL100W] or STT4 [YLR305C]

1925. PI 4-P 5-kinase (1-16:0, 2-18:1), cell envelope
   ATP [Golgi membrane] + 1-phosphatidyl-1D-myo-inositol 4-phosphate (1-16:0, 2-18:1) → H+ + ADP [Golgi membrane] + 1-phosphatidyl-1D-myo-inositol 4,5-bisphosphate (1-16:0, 2-18:1)  (o)
   Genes: MSS4 [YDR208W]

1926. PI 4,5-P2 phosphatase (1-16:0, 2-18:1), cell envelope
   1-phosphatidyl-1D-myo-inositol 4,5-bisphosphate (1-16:0, 2-18:1) + H2O → 1-phosphatidyl-1D-myo-inositol 4-phosphate (1-16:0, 2-18:1) + phosphate  (o)
   Genes: INP52 [YNL106C] or INP53 [YOR109W] or INP51 [YIL002C]

1927. PI 4-P phosphatase (1-16:0, 2-18:1), cell envelope
   1-phosphatidyl-1D-myo-inositol 4-phosphate (1-16:0, 2-18:1) + H2O → 1-phosphatidyl-1D-myo-inositol (1-16:0, 2-18:1) + phosphate  (o)
   Genes: INP52 [YNL106C] or INP53 [YOR109W]

1928. PI phospholipase B (1-16:0, 2-18:1), cell envelope
   1-phosphatidyl-1D-myo-inositol (1-16:0, 2-18:1) + H2O → H+ + oleate + 1-acylglycerophosphoinositol (16:0)  (o)
   Genes: PLB3 [YOL011W]

1929. PI 3,5-P2 phosphatase (1-16:1, 2-18:1), cell envelope
   H2O + 1-phosphatidyl-1D-myo-inositol 3,5-bisphosphate (1-16:1, 2-18:1) → phosphate + 1-phosphatidyl-1D-myo-inositol 3-phosphate (1-16:1, 2-18:1)  (o)
   Genes: INP52 [YNL106C] or INP53 [YOR109W]

1930. PI 3-P phosphatase (1-16:1, 2-18:1), cell envelope
   H2O + 1-phosphatidyl-1D-myo-inositol 3-phosphate (1-16:1, 2-18:1) → 1-phosphatidyl-1D-myo-inositol (1-16:1, 2-18:1) + phosphate  (o)
   Genes: INP52 [YNL106C] or INP53 [YOR109W]

1931. phosphatidylinositol 4-kinase (1-16:1, 2-18:1), cell envelope
   ATP [Golgi membrane] + 1-phosphatidyl-1D-myo-inositol (1-16:1, 2-18:1) → H+ + ADP [Golgi membrane] + 1-phosphatidyl-1D-myo-inositol 4-phosphate (1-16:1, 2-18:1)  (o)
   Genes: LSB6 [YJL100W] or STT4 [YLR305C]

1932. PI 4-P 5-kinase (1-16:1, 2-18:1), cell envelope
   ATP [Golgi membrane] + 1-phosphatidyl-1D-myo-inositol 4-phosphate (1-16:1, 2-18:1) → H+ + ADP [Golgi membrane] + 1-phosphatidyl-1D-myo-inositol 4,5-bisphosphate (1-16:1, 2-18:1)  (o)
   Genes: MSS4 [YDR208W]

1933. PI 4,5-P2 phosphatase (1-16:1, 2-18:1), cell envelope
   1-phosphatidyl-1D-myo-inositol 4,5-bisphosphate (1-16:1, 2-18:1) + H2O → 1-phosphatidyl-1D-myo-inositol 4-phosphate (1-16:1, 2-18:1) + phosphate  (o)
   Genes: INP52 [YNL106C] or INP53 [YOR109W] or INP51 [YIL002C]

1934. PI 4-P phosphatase (1-16:1, 2-18:1), cell envelope
   1-phosphatidyl-1D-myo-inositol 4-phosphate (1-16:1, 2-18:1) + H2O → 1-phosphatidyl-1D-myo-inositol (1-16:1, 2-18:1) + phosphate  (o)
   Genes: INP52 [YNL106C] or INP53 [YOR109W]

1935. PI phospholipase B (1-16:1, 2-18:1), cell envelope
   1-phosphatidyl-1D-myo-inositol (1-16:1, 2-18:1) + H2O → H+ + oleate + 1-acylglycerophosphoinositol (16:1)  (o)
   Genes: PLB3 [YOL011W]

1936. PI 3,5-P2 phosphatase (1-18:0, 2-18:1), cell envelope
   H2O + 1-phosphatidyl-1D-myo-inositol 3,5-bisphosphate (1-18:0, 2-18:1) → phosphate + 1-phosphatidyl-1D-myo-inositol 3-phosphate (1-18:0, 2-18:1)  (o)
   Genes: INP52 [YNL106C] or INP53 [YOR109W]

1937. PI 3-P phosphatase (1-18:0, 2-18:1), cell envelope
   H2O + 1-phosphatidyl-1D-myo-inositol 3-phosphate (1-18:0, 2-18:1) → 1-phosphatidyl-1D-myo-inositol (1-18:0, 2-18:1) + phosphate  (o)
   Genes: INP52 [YNL106C] or INP53 [YOR109W]

1938. phosphatidylinositol 4-kinase (1-18:0, 2-18:1), cell envelope
   ATP [Golgi membrane] + 1-phosphatidyl-1D-myo-inositol (1-18:0, 2-18:1) → H+ + ADP [Golgi membrane] + 1-phosphatidyl-1D-myo-inositol 4-phosphate (1-18:0, 2-18:1)  (o)
   Genes: LSB6 [YJL100W] or STT4 [YLR305C]

1939. PI 4-P 5-kinase (1-18:0, 2-18:1), cell envelope
   ATP [Golgi membrane] + 1-phosphatidyl-1D-myo-inositol 4-phosphate (1-18:0, 2-18:1) → H+ + ADP [Golgi membrane] + 1-phosphatidyl-1D-myo-inositol 4,5-bisphosphate (1-18:0, 2-18:1)  (o)
   Genes: MSS4 [YDR208W]

1940. PI 4,5-P2 phosphatase (1-18:0, 2-18:1), cell envelope
   1-phosphatidyl-1D-myo-inositol 4,5-bisphosphate (1-18:0, 2-18:1) + H2O → 1-phosphatidyl-1D-myo-inositol 4-phosphate (1-18:0, 2-18:1) + phosphate  (o)
   Genes: INP52 [YNL106C] or INP53 [YOR109W] or INP51 [YIL002C]

1941. PI 4-P phosphatase (1-18:0, 2-18:1), cell envelope
   1-phosphatidyl-1D-myo-inositol 4-phosphate (1-18:0, 2-18:1) + H2O → 1-phosphatidyl-1D-myo-inositol (1-18:0, 2-18:1) + phosphate  (o)
   Genes: INP52 [YNL106C] or INP53 [YOR109W]

1942. PI phospholipase B (1-18:0, 2-18:1), cell envelope
   1-phosphatidyl-1D-myo-inositol (1-18:0, 2-18:1) + H2O → H+ + oleate + 1-acylglycerophosphoinositol (18:0)  (o)
   Genes: PLB3 [YOL011W]

1943. PI 3,5-P2 phosphatase (1-18:1, 2-18:1), cell envelope
   H2O + 1-phosphatidyl-1D-myo-inositol 3,5-bisphosphate (1-18:1, 2-18:1) → phosphate + 1-phosphatidyl-1D-myo-inositol 3-phosphate (1-18:1, 2-18:1)  (o)
   Genes: INP52 [YNL106C] or INP53 [YOR109W]

1944. PI 3-P phosphatase (1-18:1, 2-18:1), cell envelope
   H2O + 1-phosphatidyl-1D-myo-inositol 3-phosphate (1-18:1, 2-18:1) → 1-phosphatidyl-1D-myo-inositol (1-18:1, 2-18:1) + phosphate  (o)
   Genes: INP52 [YNL106C] or INP53 [YOR109W]

1945. phosphatidylinositol 4-kinase (1-18:1, 2-18:1), cell envelope
   ATP [Golgi membrane] + 1-phosphatidyl-1D-myo-inositol (1-18:1, 2-18:1) → H+ + ADP [Golgi membrane] + 1-phosphatidyl-1D-myo-inositol 4-phosphate (1-18:1, 2-18:1)  (o)
   Genes: LSB6 [YJL100W] or STT4 [YLR305C]

1946. PI 4-P 5-kinase (1-18:1, 2-18:1), cell envelope
   ATP [Golgi membrane] + 1-phosphatidyl-1D-myo-inositol 4-phosphate (1-18:1, 2-18:1) → H+ + ADP [Golgi membrane] + 1-phosphatidyl-1D-myo-inositol 4,5-bisphosphate (1-18:1, 2-18:1)  (o)
   Genes: MSS4 [YDR208W]

1947. PI 4,5-P2 phosphatase (1-18:1, 2-18:1), cell envelope
   1-phosphatidyl-1D-myo-inositol 4,5-bisphosphate (1-18:1, 2-18:1) + H2O → 1-phosphatidyl-1D-myo-inositol 4-phosphate (1-18:1, 2-18:1) + phosphate  (o)
   Genes: INP52 [YNL106C] or INP53 [YOR109W] or INP51 [YIL002C]

1948. PI 4-P phosphatase (1-18:1, 2-18:1), cell envelope
   1-phosphatidyl-1D-myo-inositol 4-phosphate (1-18:1, 2-18:1) + H2O → 1-phosphatidyl-1D-myo-inositol (1-18:1, 2-18:1) + phosphate  (o)
   Genes: INP52 [YNL106C] or INP53 [YOR109W]

1949. PI phospholipase B (1-18:1, 2-18:1), cell envelope
   1-phosphatidyl-1D-myo-inositol (1-18:1, 2-18:1) + H2O → H+ + oleate + 1-acylglycerophosphoinositol (18:1)  (o)
   Genes: PLB3 [YOL011W]

1950. PI 3,5-P2 phosphatase (1-16:0, 2-16:1), cytoplasm
   H2O + 1-phosphatidyl-1D-myo-inositol 3,5-bisphosphate (1-16:0, 2-16:1) → phosphate + 1-phosphatidyl-1D-myo-inositol 3-phosphate (1-16:0, 2-16:1)  (cytosol)
   Genes: INP52 [YNL106C] or INP53 [YOR109W]

1951. PI 3-P phosphatase (1-16:0, 2-16:1), cytoplasm
   H2O + 1-phosphatidyl-1D-myo-inositol 3-phosphate (1-16:0, 2-16:1) → phosphate + 1-phosphatidyl-1D-myo-inositol (1-16:0, 2-16:1)  (cytosol)
   Genes: INP52 [YNL106C] or INP53 [YOR109W] or YMR1 [YJR110W]

1952. isa 1-phosphatidyl-1D-myo-inositol for PI (1-16:0, 2-16:1)
   1-phosphatidyl-1D-myo-inositol (1-16:0, 2-16:1) → 0.67213 1-phosphatidyl-1D-myo-inositol  (cytosol)

1953. PI 3,5-P2 phosphatase (1-16:1, 2-16:1), cytoplasm
   H2O + 1-phosphatidyl-1D-myo-inositol 3,5-bisphosphate (1-16:1, 2-16:1) → phosphate + 1-phosphatidyl-1D-myo-inositol 3-phosphate (1-16:1, 2-16:1)  (cytosol)
   Genes: INP52 [YNL106C] or INP53 [YOR109W]

1954. PI 3-P phosphatase (1-16:1, 2-16:1), cytoplasm
   H2O + 1-phosphatidyl-1D-myo-inositol 3-phosphate (1-16:1, 2-16:1) → phosphate + 1-phosphatidyl-1D-myo-inositol (1-16:1, 2-16:1)  (cytosol)
   Genes: INP52 [YNL106C] or INP53 [YOR109W] or YMR1 [YJR110W]

1955. isa 1-phosphatidyl-1D-myo-inositol for PI (1-16:1, 2-16:1)
   1-phosphatidyl-1D-myo-inositol (1-16:1, 2-16:1) → 0.67213 1-phosphatidyl-1D-myo-inositol  (cytosol)

1956. PI 3,5-P2 phosphatase (1-18:0, 2-16:1), cytoplasm
   H2O + 1-phosphatidyl-1D-myo-inositol 3,5-bisphosphate (1-18:0, 2-16:1) → phosphate + 1-phosphatidyl-1D-myo-inositol 3-phosphate (1-18:0, 2-16:1)  (cytosol)
   Genes: INP52 [YNL106C] or INP53 [YOR109W]

1957. PI 3-P phosphatase (1-18:0, 2-16:1), cytoplasm
   H2O + 1-phosphatidyl-1D-myo-inositol 3-phosphate (1-18:0, 2-16:1) → phosphate + 1-phosphatidyl-1D-myo-inositol (1-18:0, 2-16:1)  (cytosol)
   Genes: INP52 [YNL106C] or INP53 [YOR109W] or YMR1 [YJR110W]

1958. isa 1-phosphatidyl-1D-myo-inositol for PI (1-18:0, 2-16:1)
   1-phosphatidyl-1D-myo-inositol (1-18:0, 2-16:1) → 0.70492 1-phosphatidyl-1D-myo-inositol  (cytosol)

1959. PI 3,5-P2 phosphatase (1-18:1, 2-16:1), cytoplasm
   H2O + 1-phosphatidyl-1D-myo-inositol 3,5-bisphosphate (1-18:1, 2-16:1) → phosphate + 1-phosphatidyl-1D-myo-inositol 3-phosphate (1-18:1, 2-16:1)  (cytosol)
   Genes: INP52 [YNL106C] or INP53 [YOR109W]

1960. PI 3-P phosphatase (1-18:1, 2-16:1), cytoplasm
   H2O + 1-phosphatidyl-1D-myo-inositol 3-phosphate (1-18:1, 2-16:1) → phosphate + 1-phosphatidyl-1D-myo-inositol (1-18:1, 2-16:1)  (cytosol)
   Genes: INP52 [YNL106C] or INP53 [YOR109W] or YMR1 [YJR110W]

1961. isa 1-phosphatidyl-1D-myo-inositol for PI (1-18:1, 2-16:1)
   1-phosphatidyl-1D-myo-inositol (1-18:1, 2-16:1) → 0.70492 1-phosphatidyl-1D-myo-inositol  (cytosol)

1962. PI 3,5-P2 phosphatase (1-16:0, 2-18:1), cytoplasm
   H2O + 1-phosphatidyl-1D-myo-inositol 3,5-bisphosphate (1-16:0, 2-18:1) → phosphate + 1-phosphatidyl-1D-myo-inositol 3-phosphate (1-16:0, 2-18:1)  (cytosol)
   Genes: INP52 [YNL106C] or INP53 [YOR109W]

1963. PI 3-P phosphatase (1-16:0, 2-18:1), cytoplasm
   H2O + 1-phosphatidyl-1D-myo-inositol 3-phosphate (1-16:0, 2-18:1) → phosphate + 1-phosphatidyl-1D-myo-inositol (1-16:0, 2-18:1)  (cytosol)
   Genes: INP52 [YNL106C] or INP53 [YOR109W] or YMR1 [YJR110W]

1964. isa 1-phosphatidyl-1D-myo-inositol for PI (1-16:0, 2-18:1)
   1-phosphatidyl-1D-myo-inositol (1-16:0, 2-18:1) → 0.70492 1-phosphatidyl-1D-myo-inositol  (cytosol)

1965. PI 3,5-P2 phosphatase (1-16:1, 2-18:1), cytoplasm
   H2O + 1-phosphatidyl-1D-myo-inositol 3,5-bisphosphate (1-16:1, 2-18:1) → phosphate + 1-phosphatidyl-1D-myo-inositol 3-phosphate (1-16:1, 2-18:1)  (cytosol)
   Genes: INP52 [YNL106C] or INP53 [YOR109W]

1966. PI 3-P phosphatase (1-16:1, 2-18:1), cytoplasm
   H2O + 1-phosphatidyl-1D-myo-inositol 3-phosphate (1-16:1, 2-18:1) → phosphate + 1-phosphatidyl-1D-myo-inositol (1-16:1, 2-18:1)  (cytosol)
   Genes: INP52 [YNL106C] or INP53 [YOR109W] or YMR1 [YJR110W]

1967. isa 1-phosphatidyl-1D-myo-inositol for PI (1-16:1, 2-18:1)
   1-phosphatidyl-1D-myo-inositol (1-16:1, 2-18:1) → 0.70492 1-phosphatidyl-1D-myo-inositol  (cytosol)

1968. PI 3,5-P2 phosphatase (1-18:0, 2-18:1), cytoplasm
   H2O + 1-phosphatidyl-1D-myo-inositol 3,5-bisphosphate (1-18:0, 2-18:1) → phosphate + 1-phosphatidyl-1D-myo-inositol 3-phosphate (1-18:0, 2-18:1)  (cytosol)
   Genes: INP52 [YNL106C] or INP53 [YOR109W]

1969. PI 3-P phosphatase (1-18:0, 2-18:1), cytoplasm
   H2O + 1-phosphatidyl-1D-myo-inositol 3-phosphate (1-18:0, 2-18:1) → phosphate + 1-phosphatidyl-1D-myo-inositol (1-18:0, 2-18:1)  (cytosol)
   Genes: INP52 [YNL106C] or INP53 [YOR109W] or YMR1 [YJR110W]

1970. isa 1-phosphatidyl-1D-myo-inositol for PI (1-18:0, 2-18:1)
   1-phosphatidyl-1D-myo-inositol (1-18:0, 2-18:1) → 0.7377 1-phosphatidyl-1D-myo-inositol  (cytosol)

1971. PI 3,5-P2 phosphatase (1-18:1, 2-18:1), cytoplasm
   H2O + 1-phosphatidyl-1D-myo-inositol 3,5-bisphosphate (1-18:1, 2-18:1) → phosphate + 1-phosphatidyl-1D-myo-inositol 3-phosphate (1-18:1, 2-18:1)  (cytosol)
   Genes: INP52 [YNL106C] or INP53 [YOR109W]

1972. PI 3-P phosphatase (1-18:1, 2-18:1), cytoplasm
   H2O + 1-phosphatidyl-1D-myo-inositol 3-phosphate (1-18:1, 2-18:1) → phosphate + 1-phosphatidyl-1D-myo-inositol (1-18:1, 2-18:1)  (cytosol)
   Genes: INP52 [YNL106C] or INP53 [YOR109W] or YMR1 [YJR110W]

1973. isa 1-phosphatidyl-1D-myo-inositol for PI (1-18:1, 2-18:1)
   1-phosphatidyl-1D-myo-inositol (1-18:1, 2-18:1) → 0.7377 1-phosphatidyl-1D-myo-inositol  (cytosol)

1974. PI 4,5-P2 phosphatase (1-16:0, 2-16:1), cytoplasm
   H2O + 1-phosphatidyl-1D-myo-inositol 4,5-bisphosphate (1-16:0, 2-16:1) → phosphate + 1-phosphatidyl-1D-myo-inositol 4-phosphate (1-16:0, 2-16:1)  (cytosol)
   Genes: INP52 [YNL106C] or INP53 [YOR109W] or INP51 [YIL002C]

1975. PI 4-P phosphatase (1-16:0, 2-16:1), cytoplasm
   H2O + 1-phosphatidyl-1D-myo-inositol 4-phosphate (1-16:0, 2-16:1) → phosphate + 1-phosphatidyl-1D-myo-inositol (1-16:0, 2-16:1)  (cytosol)
   Genes: INP52 [YNL106C] or INP53 [YOR109W]

1976. PI 4,5-P2 phosphatase (1-16:1, 2-16:1), cytoplasm
   H2O + 1-phosphatidyl-1D-myo-inositol 4,5-bisphosphate (1-16:1, 2-16:1) → phosphate + 1-phosphatidyl-1D-myo-inositol 4-phosphate (1-16:1, 2-16:1)  (cytosol)
   Genes: INP52 [YNL106C] or INP53 [YOR109W] or INP51 [YIL002C]

1977. PI 4-P phosphatase (1-16:1, 2-16:1), cytoplasm
   H2O + 1-phosphatidyl-1D-myo-inositol 4-phosphate (1-16:1, 2-16:1) → phosphate + 1-phosphatidyl-1D-myo-inositol (1-16:1, 2-16:1)  (cytosol)
   Genes: INP52 [YNL106C] or INP53 [YOR109W]

1978. PI 4,5-P2 phosphatase (1-18:0, 2-16:1), cytoplasm
   H2O + 1-phosphatidyl-1D-myo-inositol 4,5-bisphosphate (1-18:0, 2-16:1) → phosphate + 1-phosphatidyl-1D-myo-inositol 4-phosphate (1-18:0, 2-16:1)  (cytosol)
   Genes: INP52 [YNL106C] or INP53 [YOR109W] or INP51 [YIL002C]

1979. PI 4-P phosphatase (1-18:0, 2-16:1), cytoplasm
   H2O + 1-phosphatidyl-1D-myo-inositol 4-phosphate (1-18:0, 2-16:1) → phosphate + 1-phosphatidyl-1D-myo-inositol (1-18:0, 2-16:1)  (cytosol)
   Genes: INP52 [YNL106C] or INP53 [YOR109W]

1980. PI 4,5-P2 phosphatase (1-18:1, 2-16:1), cytoplasm
   H2O + 1-phosphatidyl-1D-myo-inositol 4,5-bisphosphate (1-18:1, 2-16:1) → phosphate + 1-phosphatidyl-1D-myo-inositol 4-phosphate (1-18:1, 2-16:1)  (cytosol)
   Genes: INP52 [YNL106C] or INP53 [YOR109W] or INP51 [YIL002C]

1981. PI 4-P phosphatase (1-18:1, 2-16:1), cytoplasm
   H2O + 1-phosphatidyl-1D-myo-inositol 4-phosphate (1-18:1, 2-16:1) → phosphate + 1-phosphatidyl-1D-myo-inositol (1-18:1, 2-16:1)  (cytosol)
   Genes: INP52 [YNL106C] or INP53 [YOR109W]

1982. PI 4,5-P2 phosphatase (1-16:0, 2-18:1), cytoplasm
   H2O + 1-phosphatidyl-1D-myo-inositol 4,5-bisphosphate (1-16:0, 2-18:1) → phosphate + 1-phosphatidyl-1D-myo-inositol 4-phosphate (1-16:0, 2-18:1)  (cytosol)
   Genes: INP52 [YNL106C] or INP53 [YOR109W] or INP51 [YIL002C]

1983. PI 4-P phosphatase (1-16:0, 2-18:1), cytoplasm
   H2O + 1-phosphatidyl-1D-myo-inositol 4-phosphate (1-16:0, 2-18:1) → phosphate + 1-phosphatidyl-1D-myo-inositol (1-16:0, 2-18:1)  (cytosol)
   Genes: INP52 [YNL106C] or INP53 [YOR109W]

1984. PI 4,5-P2 phosphatase (1-16:1, 2-18:1), cytoplasm
   H2O + 1-phosphatidyl-1D-myo-inositol 4,5-bisphosphate (1-16:1, 2-18:1) → phosphate + 1-phosphatidyl-1D-myo-inositol 4-phosphate (1-16:1, 2-18:1)  (cytosol)
   Genes: INP52 [YNL106C] or INP53 [YOR109W] or INP51 [YIL002C]

1985. PI 4-P phosphatase (1-16:1, 2-18:1), cytoplasm
   H2O + 1-phosphatidyl-1D-myo-inositol 4-phosphate (1-16:1, 2-18:1) → phosphate + 1-phosphatidyl-1D-myo-inositol (1-16:1, 2-18:1)  (cytosol)
   Genes: INP52 [YNL106C] or INP53 [YOR109W]

1986. PI 4,5-P2 phosphatase (1-18:0, 2-18:1), cytoplasm
   H2O + 1-phosphatidyl-1D-myo-inositol 4,5-bisphosphate (1-18:0, 2-18:1) → phosphate + 1-phosphatidyl-1D-myo-inositol 4-phosphate (1-18:0, 2-18:1)  (cytosol)
   Genes: INP52 [YNL106C] or INP53 [YOR109W] or INP51 [YIL002C]

1987. PI 4-P phosphatase (1-18:0, 2-18:1), cytoplasm
   H2O + 1-phosphatidyl-1D-myo-inositol 4-phosphate (1-18:0, 2-18:1) → phosphate + 1-phosphatidyl-1D-myo-inositol (1-18:0, 2-18:1)  (cytosol)
   Genes: INP52 [YNL106C] or INP53 [YOR109W]

1988. PI 4,5-P2 phosphatase (1-18:1, 2-18:1), cytoplasm
   H2O + 1-phosphatidyl-1D-myo-inositol 4,5-bisphosphate (1-18:1, 2-18:1) → phosphate + 1-phosphatidyl-1D-myo-inositol 4-phosphate (1-18:1, 2-18:1)  (cytosol)
   Genes: INP52 [YNL106C] or INP53 [YOR109W] or INP51 [YIL002C]

1989. PI 4-P phosphatase (1-18:1, 2-18:1), cytoplasm
   H2O + 1-phosphatidyl-1D-myo-inositol 4-phosphate (1-18:1, 2-18:1) → phosphate + 1-phosphatidyl-1D-myo-inositol (1-18:1, 2-18:1)  (cytosol)
   Genes: INP52 [YNL106C] or INP53 [YOR109W]

1990. PI 4,5-P2 phosphatase (1-16:0, 2-16:1), ER membrane
   H2O + 1-phosphatidyl-1D-myo-inositol 4,5-bisphosphate (1-16:0, 2-16:1) → phosphate + 1-phosphatidyl-1D-myo-inositol 4-phosphate (1-16:0, 2-16:1)  (k)
   Genes: INP54 [YOL065C]

1991. PI 4-P phosphatase (1-16:0, 2-16:1), ER membrane
   H2O + 1-phosphatidyl-1D-myo-inositol 4-phosphate (1-16:0, 2-16:1) → phosphate + 1-phosphatidyl-1D-myo-inositol (1-16:0, 2-16:1)  (k)
   Genes: SAC1 [YKL212W]

1992. PI 4,5-P2 phosphatase (1-16:1, 2-16:1), ER membrane
   H2O + 1-phosphatidyl-1D-myo-inositol 4,5-bisphosphate (1-16:1, 2-16:1) → phosphate + 1-phosphatidyl-1D-myo-inositol 4-phosphate (1-16:1, 2-16:1)  (k)
   Genes: INP54 [YOL065C]

1993. PI 4-P phosphatase (1-16:1, 2-16:1), ER membrane
   H2O + 1-phosphatidyl-1D-myo-inositol 4-phosphate (1-16:1, 2-16:1) → phosphate + 1-phosphatidyl-1D-myo-inositol (1-16:1, 2-16:1)  (k)
   Genes: SAC1 [YKL212W]

1994. PI 4,5-P2 phosphatase (1-18:0, 2-16:1), ER membrane
   H2O + 1-phosphatidyl-1D-myo-inositol 4,5-bisphosphate (1-18:0, 2-16:1) → phosphate + 1-phosphatidyl-1D-myo-inositol 4-phosphate (1-18:0, 2-16:1)  (k)
   Genes: INP54 [YOL065C]

1995. PI 4-P phosphatase (1-18:0, 2-16:1), ER membrane
   H2O + 1-phosphatidyl-1D-myo-inositol 4-phosphate (1-18:0, 2-16:1) → phosphate + 1-phosphatidyl-1D-myo-inositol (1-18:0, 2-16:1)  (k)
   Genes: SAC1 [YKL212W]

1996. PI 4,5-P2 phosphatase (1-18:1, 2-16:1), ER membrane
   H2O + 1-phosphatidyl-1D-myo-inositol 4,5-bisphosphate (1-18:1, 2-16:1) → phosphate + 1-phosphatidyl-1D-myo-inositol 4-phosphate (1-18:1, 2-16:1)  (k)
   Genes: INP54 [YOL065C]

1997. PI 4-P phosphatase (1-18:1, 2-16:1), ER membrane
   H2O + 1-phosphatidyl-1D-myo-inositol 4-phosphate (1-18:1, 2-16:1) → phosphate + 1-phosphatidyl-1D-myo-inositol (1-18:1, 2-16:1)  (k)
   Genes: SAC1 [YKL212W]

1998. PI 4,5-P2 phosphatase (1-16:0, 2-18:1), ER membrane
   H2O + 1-phosphatidyl-1D-myo-inositol 4,5-bisphosphate (1-16:0, 2-18:1) → phosphate + 1-phosphatidyl-1D-myo-inositol 4-phosphate (1-16:0, 2-18:1)  (k)
   Genes: INP54 [YOL065C]

1999. PI 4-P phosphatase (1-16:0, 2-18:1), ER membrane
   H2O + 1-phosphatidyl-1D-myo-inositol 4-phosphate (1-16:0, 2-18:1) → phosphate + 1-phosphatidyl-1D-myo-inositol (1-16:0, 2-18:1)  (k)
   Genes: SAC1 [YKL212W]

2000. PI 4,5-P2 phosphatase (1-16:1, 2-18:1), ER membrane
   H2O + 1-phosphatidyl-1D-myo-inositol 4,5-bisphosphate (1-16:1, 2-18:1) → phosphate + 1-phosphatidyl-1D-myo-inositol 4-phosphate (1-16:1, 2-18:1)  (k)
   Genes: INP54 [YOL065C]

2001. PI 4-P phosphatase (1-16:1, 2-18:1), ER membrane
   H2O + 1-phosphatidyl-1D-myo-inositol 4-phosphate (1-16:1, 2-18:1) → phosphate + 1-phosphatidyl-1D-myo-inositol (1-16:1, 2-18:1)  (k)
   Genes: SAC1 [YKL212W]

2002. PI 4,5-P2 phosphatase (1-18:0, 2-18:1), ER membrane
   H2O + 1-phosphatidyl-1D-myo-inositol 4,5-bisphosphate (1-18:0, 2-18:1) → phosphate + 1-phosphatidyl-1D-myo-inositol 4-phosphate (1-18:0, 2-18:1)  (k)
   Genes: INP54 [YOL065C]

2003. PI 4-P phosphatase (1-18:0, 2-18:1), ER membrane
   H2O + 1-phosphatidyl-1D-myo-inositol 4-phosphate (1-18:0, 2-18:1) → phosphate + 1-phosphatidyl-1D-myo-inositol (1-18:0, 2-18:1)  (k)
   Genes: SAC1 [YKL212W]

2004. PI 4,5-P2 phosphatase (1-18:1, 2-18:1), ER membrane
   H2O + 1-phosphatidyl-1D-myo-inositol 4,5-bisphosphate (1-18:1, 2-18:1) → phosphate + 1-phosphatidyl-1D-myo-inositol 4-phosphate (1-18:1, 2-18:1)  (k)
   Genes: INP54 [YOL065C]

2005. PI 4-P phosphatase (1-18:1, 2-18:1), ER membrane
   H2O + 1-phosphatidyl-1D-myo-inositol 4-phosphate (1-18:1, 2-18:1) → phosphate + 1-phosphatidyl-1D-myo-inositol (1-18:1, 2-18:1)  (k)
   Genes: SAC1 [YKL212W]

2006. lysoPA phosphatase (16:0), cytoplasm
   H2O + 1-acyl-sn-glycerol 3-phosphate (16:0) → phosphate + 1-monoglyceride (16:0)  (cytosol)
   Genes: PHM8 [YER037W]

2007. lysoPA phosphatase (16:1), cytoplasm
   H2O + 1-acyl-sn-glycerol 3-phosphate (16:1) → phosphate + 1-monoglyceride (16:1)  (cytosol)
   Genes: PHM8 [YER037W]

2008. lysoPA phosphatase (18:0), cytoplasm
   H2O + 1-acyl-sn-glycerol 3-phosphate (18:0) → phosphate + 1-monoglyceride (18:0)  (cytosol)
   Genes: PHM8 [YER037W]

2009. lysoPA phosphatase (18:1), cytoplasm
   H2O + 1-acyl-sn-glycerol 3-phosphate (18:1) → phosphate + 1-monoglyceride (18:1)  (cytosol)
   Genes: PHM8 [YER037W]

2010. lysoPA phosphatase (16:0), vacuolar membrane
   H2O + 1-acyl-sn-glycerol 3-phosphate (16:0) → phosphate + 1-monoglyceride (16:0)  (z)
   Genes: DPP1 [YDR284C]

2011. lysoPA phosphatase (16:1), vacuolar membrane
   H2O + 1-acyl-sn-glycerol 3-phosphate (16:1) → phosphate + 1-monoglyceride (16:1)  (z)
   Genes: DPP1 [YDR284C]

2012. lysoPA phosphatase (18:0), vacuolar membrane
   H2O + 1-acyl-sn-glycerol 3-phosphate (18:0) → phosphate + 1-monoglyceride (18:0)  (z)
   Genes: DPP1 [YDR284C]

2013. lysoPA phosphatase (18:1), vacuolar membrane
   H2O + 1-acyl-sn-glycerol 3-phosphate (18:1) → phosphate + 1-monoglyceride (18:1)  (z)
   Genes: DPP1 [YDR284C]

2014. lysoPA phosphatase (16:0), Golgi membrane
   H2O + 1-acyl-sn-glycerol 3-phosphate (16:0) [Golgi membrane] → phosphate + 1-monoglyceride (16:0) [Golgi membrane]  (compartment h)
   Genes: LPP1 [YDR503C]

2015. lysoPA phosphatase (16:1), Golgi membrane
   H2O + 1-acyl-sn-glycerol 3-phosphate (16:1) [Golgi membrane] → phosphate + 1-monoglyceride (16:1) [Golgi membrane]  (compartment h)
   Genes: LPP1 [YDR503C]

2016. lysoPA phosphatase (18:0), Golgi membrane
   H2O + 1-acyl-sn-glycerol 3-phosphate (18:0) [Golgi membrane] → phosphate + 1-monoglyceride (18:0) [Golgi membrane]  (compartment h)
   Genes: LPP1 [YDR503C]

2017. lysoPA phosphatase (18:1), Golgi membrane
   H2O + 1-acyl-sn-glycerol 3-phosphate (18:1) [Golgi membrane] → phosphate + 1-monoglyceride (18:1) [Golgi membrane]  (compartment h)
   Genes: LPP1 [YDR503C]

2018. ergosteryl ester hydrolase (16:1), lipid particle
   ergosteryl palmitoleate + H2O → ergosterol + H+ + palmitoleate  (compartment l)
   Genes: TGL1 [YKL140W] or YEH1 [YLL012W]

2019. fatty-acid--CoA ligase (hexadecenoate), lipid particle
   CoA + ATP [Golgi membrane] + palmitoleate ⇌ diphosphate + AMP + palmitoleoyl-CoA  (compartment l)
   Genes: FAA1 [YOR317W] or FAA4 [YMR246W]

2020. glycerol-3-phosphate acyltransferase (16:1), lipid particle
   palmitoleoyl-CoA + glycerol 3-phosphate → CoA + 1-acyl-sn-glycerol 3-phosphate (16:1)  (compartment l)
   Genes: GPT2 [YKR067W]

2021. 1-acyl-sn-glycerol-3-phosphate acyltransferase (1-16:1, 2-18:1), lipid particle
   oleoyl-CoA + 1-acyl-sn-glycerol 3-phosphate (16:1) → CoA + phosphatidate (1-16:1, 2-18:1)  (compartment l)
   Genes: SLC1 [YDL052C] or TGL4 [YKR089C] or TGL5 [YOR081C]

2022. dihydroxyacetone phosphate acyltransferase (16:1), lipid particle
   palmitoleoyl-CoA + dihydroxyacetone phosphate → CoA + acylglycerone phosphate (16:1)  (compartment l)
   Genes: GPT2 [YKR067W]

2023. acyl dhap reductase (16:1), lipid particle
   H+ + acylglycerone phosphate (16:1) + NADPH → 1-acyl-sn-glycerol 3-phosphate (16:1) + NADP(+)  (compartment l)
   Genes: AYR1 [YIL124W]

2024. diacylglycerol acyltransferase (1-16:0, 2-16:1, 3-16:1), lipid particle
   palmitoleoyl-CoA + diglyceride (1-16:0, 2-16:1) → CoA + triglyceride (1-16:0, 2-16:1, 3-16:1)  (compartment l)
   Genes: DGA1 [YOR245C]

2025. TAG lipase (1-16:0, 2-16:1, 3-16:1), lipid particle
   triglyceride (1-16:0, 2-16:1, 3-16:1) + H2O → H+ + palmitoleate + diglyceride (1-16:0, 2-16:1)  (compartment l)
   Genes: TGL3 [YMR313C] or TGL4 [YKR089C] or TGL5 [YOR081C] or LDH1 [YBR204C]

2026. diacylglycerol acyltransferase (1-16:0, 2-16:1, 3-16:0), lipid particle
   palmitoyl-CoA + diglyceride (1-16:0, 2-16:1) → CoA + triglyceride (1-16:0, 2-16:1, 3-16:0)  (compartment l)
   Genes: DGA1 [YOR245C]

2027. TAG lipase (1-16:0, 2-16:1, 3-16:0), lipid particle
   triglyceride (1-16:0, 2-16:1, 3-16:0) + H2O → H+ + palmitate + diglyceride (1-16:0, 2-16:1)  (compartment l)
   Genes: TGL3 [YMR313C] or TGL4 [YKR089C] or TGL5 [YOR081C] or LDH1 [YBR204C]

2028. fatty-acid--CoA ligase (hexadecanoate), lipid particle
   CoA + ATP [Golgi membrane] + palmitate ⇌ diphosphate + AMP + palmitoyl-CoA  (compartment l)
   Genes: FAA1 [YOR317W] or FAA4 [YMR246W]

2029. glycerol-3-phosphate acyltransferase (16:0), lipid particle
   palmitoyl-CoA + glycerol 3-phosphate → CoA + 1-acyl-sn-glycerol 3-phosphate (16:0)  (compartment l)
   Genes: GPT2 [YKR067W]

2030. 1-acyl-sn-glycerol-3-phosphate acyltransferase (1-16:0, 2-18:1), lipid particle
   oleoyl-CoA + 1-acyl-sn-glycerol 3-phosphate (16:0) → CoA + phosphatidate (1-16:0, 2-18:1)  (compartment l)
   Genes: SLC1 [YDL052C] or TGL4 [YKR089C] or TGL5 [YOR081C]

2031. dihydroxyacetone phosphate acyltransferase (16:0), lipid particle
   palmitoyl-CoA + dihydroxyacetone phosphate → CoA + acylglycerone phosphate (16:0)  (compartment l)
   Genes: GPT2 [YKR067W]

2032. acyl dhap reductase (16:0), lipid particle
   H+ + acylglycerone phosphate (16:0) + NADPH → 1-acyl-sn-glycerol 3-phosphate (16:0) + NADP(+)  (compartment l)
   Genes: AYR1 [YIL124W]

2033. diacylglycerol acyltransferase (1-16:0, 2-18:1, 3-16:0), lipid particle
   palmitoyl-CoA + diglyceride (1-16:0, 2-18:1) → CoA + triglyceride (1-16:0, 2-18:1, 3-16:0)  (compartment l)
   Genes: DGA1 [YOR245C]

2034. TAG lipase (1-16:0, 2-18:1, 3-16:0), lipid particle
   triglyceride (1-16:0, 2-18:1, 3-16:0) + H2O → H+ + palmitate + diglyceride (1-16:0, 2-18:1)  (compartment l)
   Genes: TGL3 [YMR313C] or TGL4 [YKR089C] or TGL5 [YOR081C] or LDH1 [YBR204C]

2035. diacylglycerol acyltransferase (1-16:0, 2-18:1, 3-16:1), lipid particle
   palmitoleoyl-CoA + diglyceride (1-16:0, 2-18:1) → CoA + triglyceride (1-16:0, 2-18:1, 3-16:1)  (compartment l)
   Genes: DGA1 [YOR245C]

2036. TAG lipase (1-16:0, 2-18:1, 3-16:1), lipid particle
   triglyceride (1-16:0, 2-18:1, 3-16:1) + H2O → H+ + palmitoleate + diglyceride (1-16:0, 2-18:1)  (compartment l)
   Genes: TGL3 [YMR313C] or TGL4 [YKR089C] or TGL5 [YOR081C] or LDH1 [YBR204C]

2037. diacylglycerol acyltransferase (1-16:0, 2-18:1, 3-18:0), lipid particle
   stearoyl-CoA + diglyceride (1-16:0, 2-18:1) → CoA + triglyceride (1-16:0, 2-18:1, 3-18:0)  (compartment l)
   Genes: DGA1 [YOR245C]

2038. TAG lipase (1-16:0, 2-18:1, 3-18:0), lipid particle
   triglyceride (1-16:0, 2-18:1, 3-18:0) + H2O → H+ + stearate + diglyceride (1-16:0, 2-18:1)  (compartment l)
   Genes: TGL3 [YMR313C] or TGL4 [YKR089C] or TGL5 [YOR081C] or LDH1 [YBR204C]

2039. fatty-acid--CoA ligase (octadecanoate), lipid particle
   CoA + ATP [Golgi membrane] + stearate ⇌ diphosphate + AMP + stearoyl-CoA  (compartment l)
   Genes: FAA1 [YOR317W] or FAA4 [YMR246W]

2040. glycerol-3-phosphate acyltransferase (18:0), lipid particle
   stearoyl-CoA + glycerol 3-phosphate → CoA + 1-acyl-sn-glycerol 3-phosphate (18:0)  (compartment l)
   Genes: GPT2 [YKR067W]

2041. 1-acyl-sn-glycerol-3-phosphate acyltransferase (1-18:0, 2-18:1), lipid particle
   oleoyl-CoA + 1-acyl-sn-glycerol 3-phosphate (18:0) → CoA + phosphatidate (1-18:0, 2-18:1)  (compartment l)
   Genes: SLC1 [YDL052C] or TGL4 [YKR089C] or TGL5 [YOR081C]

2042. dihydroxyacetone phosphate acyltransferase (18:0), lipid particle
   stearoyl-CoA + dihydroxyacetone phosphate → CoA + acylglycerone phosphate (18:0)  (compartment l)
   Genes: GPT2 [YKR067W]

2043. acyl dhap reductase (18:0), lipid particle
   H+ + acylglycerone phosphate (18:0) + NADPH → 1-acyl-sn-glycerol 3-phosphate (18:0) + NADP(+)  (compartment l)
   Genes: AYR1 [YIL124W]

2044. diacylglycerol acyltransferase (1-16:0, 2-16:1, 3-18:0), lipid particle
   stearoyl-CoA + diglyceride (1-16:0, 2-16:1) → CoA + triglyceride (1-16:0, 2-16:1, 3-18:0)  (compartment l)
   Genes: DGA1 [YOR245C]

2045. TAG lipase (1-16:0, 2-16:1, 3-18:0), lipid particle
   triglyceride (1-16:0, 2-16:1, 3-18:0) + H2O → H+ + stearate + diglyceride (1-16:0, 2-16:1)  (compartment l)
   Genes: TGL3 [YMR313C] or TGL4 [YKR089C] or TGL5 [YOR081C] or LDH1 [YBR204C]

2046. diacylglycerol acyltransferase (1-16:0, 2-16:1, 3-18:1), lipid particle
   oleoyl-CoA + diglyceride (1-16:0, 2-16:1) → CoA + triglyceride (1-16:0, 2-16:1, 3-18:1)  (compartment l)
   Genes: DGA1 [YOR245C]

2047. TAG lipase (1-16:0, 2-16:1, 3-18:1), lipid particle
   triglyceride (1-16:0, 2-16:1, 3-18:1) + H2O → H+ + oleate + diglyceride (1-16:0, 2-16:1)  (compartment l)
   Genes: TGL3 [YMR313C] or TGL4 [YKR089C] or TGL5 [YOR081C] or LDH1 [YBR204C]

2048. fatty-acid--CoA ligase (octadecenoate), lipid particle
   CoA + ATP [Golgi membrane] + oleate ⇌ diphosphate + AMP + oleoyl-CoA  (compartment l)
   Genes: FAA1 [YOR317W] or FAA4 [YMR246W]

2049. glycerol-3-phosphate acyltransferase (18:1), lipid particle
   oleoyl-CoA + glycerol 3-phosphate → CoA + 1-acyl-sn-glycerol 3-phosphate (18:1)  (compartment l)
   Genes: GPT2 [YKR067W]

2050. 1-acyl-sn-glycerol-3-phosphate acyltransferase (1-18:1, 2-18:1), lipid particle
   oleoyl-CoA + 1-acyl-sn-glycerol 3-phosphate (18:1) → CoA + phosphatidate (1-18:1, 2-18:1)  (compartment l)
   Genes: SLC1 [YDL052C] or TGL4 [YKR089C] or TGL5 [YOR081C]

2051. dihydroxyacetone phosphate acyltransferase (18:1), lipid particle
   oleoyl-CoA + dihydroxyacetone phosphate → CoA + acylglycerone phosphate (18:1)  (compartment l)
   Genes: GPT2 [YKR067W]

2052. acyl dhap reductase (18:1), lipid particle
   H+ + acylglycerone phosphate (18:1) + NADPH → 1-acyl-sn-glycerol 3-phosphate (18:1) + NADP(+)  (compartment l)
   Genes: AYR1 [YIL124W]

2053. diacylglycerol acyltransferase (1-16:0, 2-18:1, 3-18:1), lipid particle
   oleoyl-CoA + diglyceride (1-16:0, 2-18:1) → CoA + triglyceride (1-16:0, 2-18:1, 3-18:1)  (compartment l)
   Genes: DGA1 [YOR245C]

2054. TAG lipase (1-16:0, 2-18:1, 3-18:1), lipid particle
   triglyceride (1-16:0, 2-18:1, 3-18:1) + H2O → H+ + oleate + diglyceride (1-16:0, 2-18:1)  (compartment l)
   Genes: TGL3 [YMR313C] or TGL4 [YKR089C] or TGL5 [YOR081C] or LDH1 [YBR204C]

2055. DAG lipase (1-16:0, 2-18:1), lipid particle
   diglyceride (1-16:0, 2-18:1) + H2O → H+ + oleate + 1-monoglyceride (16:0)  (compartment l)
   Genes: TGL3 [YMR313C]

2056. MAG lipase (1-16:0), lipid particle
   H2O + 1-monoglyceride (16:0) → H+ + palmitate + glycerol  (compartment l)
   Genes: YJU3 [YKL094W]

2057. diacylglycerol acyltransferase (1-16:1, 2-16:1, 3-18:1), lipid particle
   oleoyl-CoA + diglyceride (1-16:1, 2-16:1) → CoA + triglyceride (1-16:1, 2-16:1, 3-18:1)  (compartment l)
   Genes: DGA1 [YOR245C]

2058. TAG lipase (1-16:1, 2-16:1, 3-18:1), lipid particle
   triglyceride (1-16:1, 2-16:1, 3-18:1) + H2O → H+ + oleate + diglyceride (1-16:1, 2-16:1)  (compartment l)
   Genes: TGL3 [YMR313C] or TGL4 [YKR089C] or TGL5 [YOR081C] or LDH1 [YBR204C]

2059. diacylglycerol acyltransferase (1-16:1, 2-16:1, 3-16:0), lipid particle
   palmitoyl-CoA + diglyceride (1-16:1, 2-16:1) → CoA + triglyceride (1-16:1, 2-16:1, 3-16:0)  (compartment l)
   Genes: DGA1 [YOR245C]

2060. TAG lipase (1-16:1, 2-16:1, 3-16:0), lipid particle
   triglyceride (1-16:1, 2-16:1, 3-16:0) + H2O → H+ + palmitate + diglyceride (1-16:1, 2-16:1)  (compartment l)
   Genes: TGL3 [YMR313C] or TGL4 [YKR089C] or TGL5 [YOR081C] or LDH1 [YBR204C]

2061. diacylglycerol acyltransferase (1-16:1, 2-16:1, 3-16:1), lipid particle
   palmitoleoyl-CoA + diglyceride (1-16:1, 2-16:1) → CoA + triglyceride (1-16:1, 2-16:1, 3-16:1)  (compartment l)
   Genes: DGA1 [YOR245C]

2062. TAG lipase (1-16:1, 2-16:1, 3-16:1), lipid particle
   triglyceride (1-16:1, 2-16:1, 3-16:1) + H2O → H+ + palmitoleate + diglyceride (1-16:1, 2-16:1)  (compartment l)
   Genes: TGL3 [YMR313C] or TGL4 [YKR089C] or TGL5 [YOR081C] or LDH1 [YBR204C]